279808.8 (emmamglass/PATHGENN): genome-scale metabolic model of Staphylococcus haemolyticus JCSC1435
File 279808.8.sbml in the GitHub repository emmamglass/PATHGENN.

The model has 1176 reactions, 1232 metabolites and 866 genes. Metabolites by compartment: cytosol 1194, extracellular 38.
The model file names no subsystems; reactions are grouped by the subsystem or pathway that their identifiers have in BiGG, VMH, KEGG or MetaCyc, so a group may be only a fragment of its pathway.

Subsystems (reactions, genes):
- Reactions with no subsystem: 101, 128
- Purine metabolism: 86, 83
- Pyrimidine metabolism: 73, 59
- Exchange and demand reactions: 44, 0
- Fatty acid biosynthesis: 40, 20
- Transport: 34, 0
- Arginine and proline metabolism: 30, 38
- Glycolysis / Gluconeogenesis: 29, 53
- Glycine, serine and threonine metabolism: 26, 36
- Cysteine and methionine metabolism: 25, 30
- Pentose phosphate pathway: 23, 30
- Porphyrin and chlorophyll metabolism: 22, 29
- Ubiquinone and other terpenoid-quinone biosynthesis: 22, 21
- Amino sugar and nucleotide sugar metabolism: 20, 24
- Metabolism of xenobiotics by cytochrome P450: 20, 6
- Phenylalanine, tyrosine and tryptophan biosynthesis: 19, 24
- Alanine, aspartate and glutamate metabolism: 19, 23
- Nicotinate and nicotinamide metabolism: 16, 19
- Valine, leucine and isoleucine biosynthesis: 16, 9
- Folate biosynthesis: 16, 16
- Pantothenate and CoA biosynthesis: 15, 14
- One carbon pool by folate: 15, 11
- Tryptophan metabolism: 15, 16
- Glycerophospholipid metabolism: 14, 17
- Pyruvate metabolism: 14, 24
- Terpenoid backbone biosynthesis: 14, 10
- Valine, leucine and isoleucine degradation: 14, 12
- Starch and sucrose metabolism: 13, 16
- Galactose metabolism: 12, 18
- Fructose and mannose metabolism: 12, 16
- Riboflavin metabolism: 12, 17
- Citrate cycle (TCA cycle): 12, 17
- Pentose and glucuronate interconversions: 11, 12
- Lysine biosynthesis: 11, 16
- Phenylalanine metabolism: 11, 19
- Drug metabolism - other enzymes: 11, 10
- Thiamine metabolism: 11, 13
- Methane metabolism: 10, 10
- Glycerolipid metabolism: 10, 16
- Peptidoglycan biosynthesis: 9, 12
- Benzoate degradation: 8, 8
- Glyoxylate and dicarboxylate metabolism: 8, 22
- Glutathione metabolism: 8, 7
- Fatty Acid Degradation: 8, 11
- Fatty acid elongation: 8, 3
- Xylene degradation: 7, 4
- Vitamin B6 metabolism: 7, 7
- Chlorocyclohexane and chlorobenzene degradation: 7, 6
- Chloroalkane and chloroalkene degradation: 7, 9
- Steroid hormone biosynthesis: 7, 2
- Limonene and pinene degradation: 6, 11
- Selenocompound metabolism: 6, 24
- Glucosinolate biosynthesis: 6, 1
- beta-Alanine metabolism: 6, 8
- Histidine metabolism: 6, 7
- Nitrogen metabolism: 5, 13
- Butanoate metabolism: 5, 4
- Propanoate metabolism: 5, 7
- Fluorobenzoate degradation: 5, 1
- Aminobenzoate degradation: 5, 6
- D-Arginine and D-ornithine metabolism: 5, 3
- Tyrosine metabolism: 4, 6
- Streptomycin biosynthesis: 4, 10
- Lysine degradation: 4, 3
- Drug metabolism - cytochrome P450: 4, 6
- Sulfur metabolism: 4, 6
- Biotin metabolism: 4, 5
- D-Alanine metabolism: 4, 6
- Nitrotoluene degradation: 4, 3
- Primary bile acid biosynthesis: 4, 1
- Taurine and hypotaurine metabolism: 3, 4
- D-Glutamine and D-glutamate metabolism: 3, 4
- staphyloxanthin biosynthesis: 3, 1
- Carotenoid biosynthesis: 3, 2
- Lipopolysaccharide biosynthesis: 3, 3
- Cyanoamino acid metabolism: 3, 3
- fatty acid beta-oxidation II (peroxisome): 3, 1
- Ascorbate and aldarate metabolism: 3, 6
- Carbon fixation in photosynthetic organisms: 2, 4
- Styrene degradation: 2, 4
- Arachidonic acid metabolism: 2, 1
- Inositol phosphate metabolism: 2, 4
- Naphthalene degradation: 2, 4
- Lipoic acid metabolism: 2, 4
- Aminoacyl-tRNA biosynthesis: 2, 3
- molybdenum cofactor biosynthesis: 2, 4
- Steroid degradation: 2, 1
- Phenylpropanoid biosynthesis: 2, 3
- Biosynthesis of unsaturated fatty acids: 1, 8
- Caprolactam degradation: 1, 5
- Ether lipid metabolism: 1, 1
- pyruvate fermentation to acetate and lactate I: 1, 10
- glycerol degradation V: 1, 4
- superpathway of cytosolic glycolysis (plants), pyruvate dehydrogenase and TCA cycle: 1, 6
- Carbon fixation pathways in prokaryotes: 1, 1
- Retinol metabolism: 1, 4
- Synthesis and degradation of ketone bodies: 1, 2
- trehalose degradation I (low osmolarity): 1, 1
- superpathway of seleno-compound metabolism: 1, 2
- beta-alanine biosynthesis II: 1, 3
- cyanate degradation: 1, 2
- superpathway of (Kdo)2-lipid A biosynthesis: 1, 2
- Butirosin and neomycin biosynthesis: 1, 2
- Phosphonate and phosphinate metabolism: 1, 1
- unsaturated, even numbered fatty acid beta-oxidation: 1, 1
- Flavone and flavonol biosynthesis: 1, 1
- Sphingolipid metabolism: 1, 1
- C5-Branched dibasic acid metabolism: 1, 2
- dTDP-3-acetamido-alpha-D-fucose biosynthesis: 1, 1
- Biosynthesis of ansamycins: 1, 2
- Steroid biosynthesis: 1, 1
- citrate lyase activation: 1, 1
- ribose phosphorylation: 1, 1
- enterobacterial common antigen biosynthesis: 1, 1
- base-degraded thiamine salvage: 1, 1
- Polyketide sugar unit biosynthesis: 1, 1
- L-lysine biosynthesis I: 1, 0
- poly(ribitol phosphate) wall teichoic acid biosynthesis I (B. subtilis): 1, 0
- L-proline biosynthesis II (from arginine): 1, 0
- iron reduction and absorption: 1, 0
- rubber biosynthesis: 1, 0
- C4 photosynthetic carbon assimilation cycle, NAD-ME type: 1, 0

Biomass reaction Biomass Reaction: 0.4 Protein biosynthesis + 0.15 RNA transcription + 0.05 DNA replication + 0.05 Lipid + 0.2 Cell Wall polymer + 0.2 Cofactor Pool + 20 H2O + 20 ATP => Biomass + 20 ADP + 20 Phosphate